One subsystem of Mus musculus (cnapy-org/metabolic-pathway-maps), a genome-scale metabolic model of Mus musculus: 24 reactions and 22 genes.

- N-Acetyl-D-galactosamine + ATP → N-Acetyl-D-galactosamine 1-phosphate + ADP + H+ in the cytosol. N-acetylgalactosamine kinase (EC 2.7.1.157, 2.7.1.162), no gene assigned.
- N-Acetyl-D-galactosamine 1-phosphate + H+ + UTP → Diphosphate + UDP-N-acetyl-D-galactosamine in the cytosol. UDP-N-acetylgalactosamine diphosphorylase (EC 2.7.7.83), no gene assigned.
- UDP-N-acetyl-D-glucosamine ⇌ UDP-N-acetyl-D-galactosamine in the cytosol. UDP-N-acetylglucosamine 4-epimerase (EC 5.1.3.2, 5.1.3.7), encoded by Gale or Gale.
- N-Acetyl-D-galactosamine + ITP → N-Acetyl-D-galactosamine 1-phosphate + H+ + IDP in the cytosol. N-acetylgalactosamine kinase (ITP), no gene assigned.
- H2O + D-Mannose 6-phosphate + Phosphoenolpyruvate → Kdnp c + Phosphate in the cytosol. N-Acetylneuraminate 9-phosphate pyruvate-lyase (pyruvate-phosphorylating), encoded by Nans.
- H2O + Kdnp c → Kdn c + Phosphate in the cytosol. 2-keto-3deoxy-D-glycero-D-galactononic acid phosphohydrolase, no gene assigned.
- Chtn c + 2 H2O → 3 N-Acetyl-D-glucosamine in the cytosol. CHTNASE, encoded by Mansc1 or Chia1 or Chit1.
- N-Acetyl-D-glucosamine ⇌ N-Acetyl-D-mannosamine in the cytosol. N-acetylglucosamine 2-epimerase (EC 5.1.3.8), encoded by Renbp.
- N-Acetylneuraminate ⇌ N-Acetyl-D-mannosamine + Pyruvate in the cytosol. N-Acetylneuraminate lyase (EC 4.1.3.3), no gene assigned.
- N-Acetyl-D-mannosamine + ATP → N-Acetyl-D-mannosamine 6-phosphate + ADP + H+ in the cytosol. N-acetyl-D-mannosamine kinase (EC 2.7.1.60), encoded by Gne or Nagk.
- N-Acetyl-D-mannosamine 6-phosphate + H2O + Phosphoenolpyruvate → Acnamp c + Phosphate in the cytosol. N-Acetylneuraminate 9-phosphate pyruvate-lyase (pyruvate-phosphorylating) (EC 2.5.1.57), encoded by Nans.
- Acnamp c + H2O → N-Acetylneuraminate + Phosphate in the cytosol. N-Acetylneuraminate 9-phosphate phosphohydrolase (EC 3.1.3.29), no gene assigned.
- N-Acetylneuraminate + CTP → CMP-N-acetylneuraminate + Diphosphate in the cytosol. CMPSAS, encoded by Cmas.
- N-Acetyl-D-glucosamine + ATP → N-Acetyl-D-glucosamine 6-phosphate + ADP + H+ in the cytosol. N-acetylglucosamine kinase (EC 2.7.1.59), encoded by Nagk.
- N-Acetyl-D-glucosamine 6-phosphate ⇌ N-Acetyl-D-glucosamine 1-phosphate in the cytosol. Phosphoacetylglucosamine mutase (EC 5.4.2.3), encoded by Pgm3.
- N-Acetyl-D-glucosamine 1-phosphate + H+ + UTP → Diphosphate + UDP-N-acetyl-D-glucosamine in the cytosol. UDP-N-acetylglucosamine diphosphorylase (EC 2.7.7.23), encoded by Uap1.
- H2O + UDP-N-acetyl-D-glucosamine → N-Acetyl-D-mannosamine + H+ + UDP in the cytosol. UDP-N-acetyl-D-glucosamine 2-epimerase (Hydrolysis) (EC 3.2.1.183, 5.1.3.14, 5.1.3.7), encoded by Gne.
- N-Acetyl-D-glucosamine 6-phosphate + H2O → Acetate + D-Glucosamine 6-phosphate in the cytosol. N-acetylglucosamine-6-phosphate deacetylase (EC 3.5.1.25), encoded by Amdhd2.
- Acetyl-CoA + D-Glucosamine 6-phosphate → N-Acetyl-D-glucosamine 6-phosphate + CoA + H+ in the cytosol. N acetylglucosamine 6 phosphate synthase (EC 2.3.1.4), encoded by Gnpnat1.
- D-Glucosamine 6-phosphate + H2O → D-Fructose 6-phosphate + Ammonium in the cytosol. Glucosamine-6-phosphate deaminase (EC 3.5.99.6), encoded by Gnpda2 or Gnpda1.
- D-Fructose 6-phosphate + L-Glutamine → D-Glucosamine 6-phosphate + L-Glutamate in the cytosol. Glutamine-fructose-6-phosphate transaminase (EC 2.6.1.16), encoded by Gfpt1 or Gfpt2.
- Chtn c + 2 H2O → 3 N-Acetyl-D-glucosamine in the extracellular space. Chitinase, extracellular, encoded by Chia1.
- N-Acetylneuraminate + CTP → CMP-N-acetylneuraminate + Diphosphate in the nucleus. CMP sialic acid synthase, nuclear (EC 2.7.7.43), encoded by Cmas.
- ATP + D-Glucosamine → ADP + D-Glucosamine 6-phosphate + H+ in the cytosol. Hexokinase (D-glucosamine:ATP) (EC 2.7.1.1, 2.7.1.8), encoded by Hk3 or Hk1 or Hk1 or Gck or Hk2 or Gck or Hk1 or Hkdc1 or Gck or Hk1 or Hk1.

Subsystem: Aminosugar Metabolism